Phenylalanine metabolism in Hafnia alvei BIDMC 31
Subsystem of AGORA 1.03 Hafnia alvei BIDMC 31, a genome-scale metabolic model of Hafnia alvei BIDMC 31. It holds 25 reactions and 34 genes.

- 3-hydroxycinnamic acid + H+ + NADH + O2 => 2,3-dihydroxicinnamic acid + H2O + NAD+ in the cytosol. 3-hydroxycinnamate hydroxylase (EC 1.14.13.127), encoded by g.209992.CDS.2938.
- 2,3-dihydroxicinnamic acid + O2 => H+ + 2-hydroxy-6-ketononatrienedioate in the cytosol. 2,3-dihydroxycinnamate 1,2-dioxygenase (EC 1.13.11.16), encoded by g.209992.CDS.2727.
- H2O + 2-hydroxy-6-ketononatrienedioate => Fumarate + H+ + 2-Oxopent-4-enoate in the cytosol. 2-hydroxy-6-ketononotrienedioate hydrolase (EC 3.7.1.14), encoded by g.209992.CDS.2521.
- H2O + 2-Oxopent-4-enoate => 4-Hydroxy-2-oxopentanoate in the cytosol. 2-oxopent-4-enoate hydratase (EC 4.2.1.80), encoded by g.209992.CDS.2504.
- 4-Hydroxy-2-oxopentanoate => acetaldehyde + pyruvate in the cytosol. 4-hydroxy-2-oxopentanoate aldolase (EC 4.1.2, 4.1.2.n4, 4.1.3.39), encoded by g.209992.CDS.2115 or g.209992.CDS.2115.
- 3-(3-hydroxy-phenyl)propionate + H+ + NADH + O2 => 3-(2,3-Dihydroxyphenyl)propanoate + H2O + NAD+ in the cytosol. 3-(3-hydroxy-phenyl)propionate hydroxylase (EC 1.14.13.127), encoded by g.209992.CDS.2938.
- 3-(2,3-Dihydroxyphenyl)propanoate + O2 => H+ + 2-Hydroxy-6-oxonona-2,4-diene-1,9-dioate in the cytosol. 2,3-dihydroxypheylpropionate 1,2-dioxygenase (EC 1.13.11.16), encoded by g.209992.CDS.2727.
- H2O + 2-Hydroxy-6-oxonona-2,4-diene-1,9-dioate => H+ + 2-Oxopent-4-enoate + Succinate in the cytosol. 2-hydroxy-6-ketonona-2,4-dienedioic acid hydrolase (EC 3.7.1.14), encoded by g.209992.CDS.2521.
- L-Arogenate + H+ => CO2 + H2O + L-phenylalanine in the cytosol. L-Arogenate hydro-lyase (EC 4.2.1.51, 4.2.1.91), encoded by g.209992.CDS.4298.
- 2-Oxoglutarate + L-phenylalanine <=> L-glutamate(1-) + keto-phenylpyruvate in the cytosol. Phenylalanine Transaminase (EC 2.6.1.1, 2.6.1.5, 2.6.1.57), encoded by (g.209992.CDS.4029 or g.209992.CDS.1800) or (unknown gene and g.209992.CDS.2743).
- O2 + keto-phenylpyruvate => 2-Hydroxyphenylacetate + CO2 in the cytosol. Phenylpyruvate:Oxygen Oxidoreductase (Hydroxylating, Decarboxylating) (EC 1.13.11.27), encoded by (g.209992.CDS.2421 or g.209992.CDS.4567 or g.209992.CDS.2192) or (g.209992.CDS.4567 or g.209992.CDS.2421 or g.209992.CDS.2192).
- H+ + L-phenylalanine => CO2 + 2-phenylethanaminium in the cytosol. L-Phenylalanine Carboxy-Lyase (EC 4.1.1.28, 4.1.1.53), encoded by g.209992.CDS.4872.
- D-Erythrose 4-phosphate + H2O + Phosphoenolpyruvate => 2-Dehydro-3-deoxy-D-arabino-heptonate 7-phosphate + phosphate in the cytosol. 3-deoxy-D-arabino-heptulosonate 7-phosphate synthetase (EC 2.5.1.54), encoded by (g.209992.CDS.2283 or g.209992.CDS.3344 or g.209992.CDS.574) and unknown genes.
- 2-Dehydro-3-deoxy-D-arabino-heptonate 7-phosphate => 3-Dehydroquinate + phosphate in the cytosol. 3-dehydroquinate synthase (EC 4.2.3.4), encoded by g.209992.CDS.3188.
- 3-Dehydroquinate => 3-Dehydroshikimate + H2O in the cytosol. 3-dehydroquinate dehydratase, irreversible (EC 4.2.1.10), encoded by g.209992.CDS.874 or g.209992.CDS.3761.
- 3-Dehydroshikimate + H+ + NADPH <=> NADP+ + Shikimate in the cytosol. shikimate dehydrogenase (EC 1.1.1.25, 1.1.1.282), encoded by (g.209992.CDS.3835 or g.209992.CDS.2087 or g.209992.CDS.614) or g.209992.CDS.97 or g.209992.CDS.4047.
- ATP + Shikimate => ADP + H+ + Shikimate 5-phosphate in the cytosol. shikimate kinase (EC 2.7.1.71), encoded by g.209992.CDS.3292 or g.209992.CDS.555.
- Phosphoenolpyruvate + Shikimate 5-phosphate <=> 5-O-(1-Carboxyvinyl)-3-phosphoshikimate + phosphate in the cytosol. 3-phosphoshikimate 1-carboxyvinyltransferase (EC 2.5.1.19), encoded by g.209992.CDS.1223.
- 5-O-(1-Carboxyvinyl)-3-phosphoshikimate => chorismate + phosphate in the cytosol. chorismate synthase (EC 4.2.3.5), encoded by g.209992.CDS.2748.
- L-Arogenate + Oxaloacetate <=> L-aspartate(1-) + Prephenate in the cytosol. L-arogenate:2-oxoglutarate aminotransferase, encoded by (g.209992.CDS.4029 or g.209992.CDS.1800) or (g.209992.CDS.1340 or g.209992.CDS.1966).
- H+ + Prephenate => CO2 + H2O + keto-phenylpyruvate in the cytosol. prephenate dehydratase (EC 4.2.1.51, 4.2.1.91), encoded by g.209992.CDS.3551 or g.209992.CDS.4298.
- H+ + Melilotate + NADH + O2 => 3-(2,3-Dihydroxyphenyl)propanoate + H2O + NAD+ in the cytosol. Melilotate 3-monooxygenase, encoded by g.209992.CDS.2938.
- Pyrroloquinoline-quinone + Quinate => 3-Dehydroquinate + Reduced pyrroloquinoline-quinone in the cytosol. Quinate:pyrroloquinoline-quinone 5-oxidoreductase (EC 1.1.5.8, 1.1.99.25), encoded by g.209992.CDS.2873.
- H2O + NAD+ + phenylacetaldehyde => 2 H+ + NADH + phenylacetate in the cytosol. Phenylacetaldehyde:NAD+ Oxidoreductase Phenylalanine Metabolism Styrene Degradation, encoded by g.209992.CDS.1115.
- ATP + CoA + phenylacetate => AMP + phenylacetyl-CoA(4-) + Diphosphate in the cytosol. Phenylacetate Coenzyme A Ligase (EC 6.2.1.30), encoded by g.209992.CDS.1854.

Genes: g.209992.CDS.2938, g.209992.CDS.4298, g.209992.CDS.2748, g.209992.CDS.2283, g.209992.CDS.3344, g.209992.CDS.574, g.209992.CDS.2727, g.209992.CDS.3188, g.209992.CDS.874, g.209992.CDS.3761, g.209992.CDS.2521, g.209992.CDS.2115, g.209992.CDS.4029, g.209992.CDS.1800, g.209992.CDS.1340, g.209992.CDS.1966, g.209992.CDS.2504, g.209992.CDS.1854, g.209992.CDS.2743, g.209992.CDS.4872, g.209992.CDS.3551, g.209992.CDS.2421, g.209992.CDS.4567, g.209992.CDS.2192, g.209992.CDS.1223, g.209992.CDS.2873, g.209992.CDS.3835, g.209992.CDS.2087, g.209992.CDS.614, g.209992.CDS.97, g.209992.CDS.4047, g.209992.CDS.3292, g.209992.CDS.555, g.209992.CDS.1115